Transport, Outer Membrane Porin in an organism or community that the file does not name
Subsystem of SRR9220741.asm1 (Gibbons-Lab/2021_microbiome_course_data), a genome-scale metabolic model of an organism or community that the file does not name. It holds 80 reactions and 1 gene.
The model file names no subsystems; reactions are grouped by the subsystem or pathway that their identifiers have in BiGG, VMH, KEGG or MetaCyc, so a group may be only a fragment of its pathway.

reaction | equation | compartment | EC | gene rule | PMID
26DAHtex: Meso-2,6-Diaminoheptanedioate transport via diffusion (extracellular to periplasm) | Meso-2,6-Diaminoheptanedioate [extracellular space] ⇌ Meso-2,6-Diaminoheptanedioate [periplasm] | several | - | - | -
3AMPtex: 3AMP transport via diffusion (extracellular to periplasm) | 3 AMP [extracellular space] ⇌ 3 AMP [periplasm] | several | - | - | -
3CMPtex: 3CMP transport via diffusion (extracellular to periplasm) | 3 CMP [extracellular space] ⇌ 3 CMP [periplasm] | several | - | - | -
3GMPtex: 3GMP transport via diffusion (extracellular to periplasm) | Guanosine 3 phosphate [extracellular space] ⇌ Guanosine 3 phosphate [periplasm] | several | - | - | -
3UMPtex: 3UMP transport via diffusion (extracellular to periplasm) | 3 UMP [extracellular space] ⇌ 3 UMP [periplasm] | several | - | - | -
ABUTtex: 4-aminobutyrate transport via diffusion (extracellular to periplasm) | 4-Aminobutanoate [extracellular space] ⇌ 4-Aminobutanoate [periplasm] | several | - | - | -
ACGAtex: N-Acetyl-D-glucosamine transport via diffusion (extracellular to periplasm) | N-Acetyl-D-glucosamine [extracellular space] ⇌ N-Acetyl-D-glucosamine [periplasm] | several | - | - | -
ADEtex: Adenine transport via diffusion (extracellular to periplasm) | Adenine [extracellular space] ⇌ Adenine [periplasm] | several | - | - | -
AKGtex: Alpha-ketoglutarate transport via diffusion (extracellular to periplasm) | 2-Oxoglutarate [extracellular space] ⇌ 2-Oxoglutarate [periplasm] | several | - | - | -
ALAALAtex: D-alanyl-D-alanine (DalaDala) transport via diffusion (extracellular to periplasm) | D-Alanyl-D-alanine [extracellular space] ⇌ D-Alanyl-D-alanine [periplasm] | several | - | - | -
ALAtex: L-alanine transport via diffusion (extracellular to periplasm) | L-Alanine [extracellular space] ⇌ L-Alanine [periplasm] | several | - | - | -
AMPtex: AMP transport via diffusion (extracellular to periplasm) | AMP [extracellular space] ⇌ AMP [periplasm] | several | - | - | -
ANHGMtex: GlcNAc-anhMurNAc transport via diffusion (extracellular to periplasm) | N-Acetyl-D-glucosamine(anhydrous)N-Acetylmuramic acid [extracellular space] ⇌ N-Acetyl-D-glucosamine(anhydrous)N-Acetylmuramic acid [periplasm] | several | - | - | -
ARGtex: L-arginine transport via diffusion (extracellular to periplasm) | L-Arginine [extracellular space] ⇌ L-Arginine [periplasm] | several | - | - | -
ASNtex: L-asparagine transport via diffusion (extracellular to periplasm) | L-Asparagine [extracellular space] ⇌ L-Asparagine [periplasm] | several | - | - | -
BALAtex: Beta-alanine transport via diffusion (extracellular to periplasm) | Beta-Alanine [extracellular space] ⇌ Beta-Alanine [periplasm] | several | - | - | -
CD2tex: Cadmium (Cd+2) transport via diffusion (extracellular to periplasm) | Cadmium [extracellular space] ⇌ Cadmium [periplasm] | several | - | - | -
CHTBStex: Chitobiose transport via diffusion (extracellular to periplasm) | N,N'-diacetylchitobiose [extracellular space] ⇌ N,N'-diacetylchitobiose [periplasm] | several | - | - | -
CITtex: Citrate transport via diffusion (extracellular to periplasm) | Citrate [extracellular space] ⇌ Citrate [periplasm] | several | - | - | -
CLBtex: Cellobiose transport transport via diffusion extracellular to periplasm | Cellobiose [extracellular space] ⇌ Cellobiose [periplasm] | several | - | - | -
CLtex: Chloride (Cl-1) transport via diffusion (extracellular to periplasm) | Chloride [extracellular space] ⇌ Chloride [periplasm] | several | - | - | -
CMPtex: CMP transport via diffusion (extracellular to periplasm) | CMP [extracellular space] ⇌ CMP [periplasm] | several | - | - | -
CMtex: Chloramphenicol transport via diffusion (extracellular to periplasm) | Chloramphenicol [extracellular space] ⇌ Chloramphenicol [periplasm] | several | - | - | -
CO2tex: CO2 transport via diffusion (extracellular to periplasm) | CO2 [extracellular space] ⇌ CO2 [periplasm] | several | - | none (spontaneous) | -
CRNtex: L-carnitine transport via diffusion (extracellular to periplasm) | L-Carnitine [extracellular space] ⇌ L-Carnitine [periplasm] | several | - | - | -
DSERtex: D-serine transport via diffusion (extracellular to periplasm) | D-Serine [extracellular space] ⇌ D-Serine [periplasm] | several | - | - | -
ETHAtex: Ethanolamine transport via diffusion (extracellular) | Ethanolamine [extracellular space] ⇌ Ethanolamine [periplasm] | several | - | - | -
FE2tex: Iron (II) transport via diffusion (extracellular to periplasm) | Fe2+ [extracellular space] ⇌ Fe2+ [periplasm] | several | - | - | -
FE3tex: Iron (III) transport via diffusion (extracellular to periplasm) | Iron (Fe3+) [extracellular space] ⇌ Iron (Fe3+) [periplasm] | several | - | - | -
G1Ptex: D-glucose 1-phosphate transport via diffusion | D-Glucose 1-phosphate [extracellular space] ⇌ D-Glucose 1-phosphate [periplasm] | several | - | - | -
G3PCtex: Glycero-3-phosphocholine transport via diffusion (extracellular to periplasm) | Sn-Glycero-3-phosphocholine [extracellular space] ⇌ Sn-Glycero-3-phosphocholine [periplasm] | several | - | - | -
G3PEtex: Glycero-3-phosphoethanolamine transport via diffusion (extracellular to periplasm) | Sn-Glycero-3-phosphoethanolamine [extracellular space] ⇌ Sn-Glycero-3-phosphoethanolamine [periplasm] | several | - | - | -
G3PItex: Glycero-3-phospho-1-inositol transport via diffusion (extracellular to periplasm) | Sn-Glycero-3-phospho-1-inositol [extracellular space] ⇌ Sn-Glycero-3-phospho-1-inositol [periplasm] | several | - | - | -
GALtex: D-galactose transport via diffusion (extracellular to periplasm) | D-Galactose [extracellular space] ⇌ D-Galactose [periplasm] | several | - | - | -
GLNtex: L-glutamine transport via diffusion (extracellular to periplasm) | L-Glutamine [extracellular space] ⇌ L-Glutamine [periplasm] | several | - | - | -
GLYBtex: Glycine betaine transport via diffusion (extracellular to periplasm) | Glycine betaine [extracellular space] ⇌ Glycine betaine [periplasm] | several | - | - | -
GLYC2Ptex: Glycerol-2-phosphate transport via diffusion (extracellular to periplasm) | Glycerol 2-phosphate [extracellular space] ⇌ Glycerol 2-phosphate [periplasm] | several | - | - | -
GMPtex: GMP transport via diffusion (extracellular to periplasm) | GMP [extracellular space] ⇌ GMP [periplasm] | several | - | - | -
GSNtex: Guanosine transport via diffusion (extracellular to periplasm) | Guanosine [extracellular space] ⇌ Guanosine [periplasm] | several | - | - | -
H2Otex: H2O transport via diffusion (extracellular to periplasm) | H2O [extracellular space] ⇌ H2O [periplasm] | several | - | none (spontaneous) | -
HIStex: L-histidine transport via diffusion (extracellular to periplasm) | L-Histidine [extracellular space] ⇌ L-Histidine [periplasm] | several | - | - | -
HXAtex: Hexanoate transport via diffusion (extracellular to periplasm) | Hexanoate (n-C6:0) [extracellular space] ⇌ Hexanoate (n-C6:0) [periplasm] | several | - | - | -
ILEtex: L-isoleucine transport via diffusion (extracellular to periplasm) | L-Isoleucine [extracellular space] ⇌ L-Isoleucine [periplasm] | several | - | - | -
LALALGLUtex: L-alanyl-L-glutamate transport via diffusion (extracellular to periplasm) | L-alanine-L-glutamate [extracellular space] ⇌ L-alanine-L-glutamate [periplasm] | several | - | - | -
LYStex: L-lysine transport via diffusion (extracellular to periplasm) | L-Lysine [extracellular space] ⇌ L-Lysine [periplasm] | several | - | - | -
MANtex: D-mannose transport via diffusion (extracellular to periplasm) | D-Mannose [extracellular space] ⇌ D-Mannose [periplasm] | several | - | - | -
MEOHtex: Methanol transport via diffusion (extracellular to periplasm) | Methanol [extracellular space] ⇌ Methanol [periplasm] | several | - | none (spontaneous) | -
METDtex: D-methionine transport via diffusion (extracellular to periplasm) | D-Methionine [extracellular space] ⇌ D-Methionine [periplasm] | several | - | - | -
METtex: L-methionine transport via diffusion (extracellular to periplasm) | L-Methionine [extracellular space] ⇌ L-Methionine [periplasm] | several | - | - | -
MG2tex: Magnesium (Mg+2) transport via diffusion (extracellular to periplasm) | Magnesium [extracellular space] ⇌ Magnesium [periplasm] | several | - | - | -
MMETtex: S-methyl-L-methionine transport via diffusion (extracellular to periplasm) | S-Methyl-L-methionine [extracellular space] ⇌ S-Methyl-L-methionine [periplasm] | several | - | - | -
NH4tex: Ammonia transport via diffusion (extracellular to periplasm) | Ammonium [extracellular space] ⇌ Ammonium [periplasm] | several | - | none (spontaneous) | -
NMNtex: NMN transport via diffusion (extracellular to periplasm) | NMN [extracellular space] ⇌ NMN [periplasm] | several | - | - | -
NO2tex: Nitrite transport via diffusion (extracellular to periplasm) | Nitrite [extracellular space] ⇌ Nitrite [periplasm] | several | - | - | -
NO3tex: Nitrate transport via diffusion (extracellular to periplasm) | Nitrate [extracellular space] ⇌ Nitrate [periplasm] | several | - | - | -
O2tex: Oxygen transport via diffusion (extracellular to periplasm) | O2 [extracellular space] ⇌ O2 [periplasm] | several | - | none (spontaneous) | -
ORNtex: Ornithine transport via diffusion (extracellular to periplasm) | Ornithine [extracellular space] ⇌ Ornithine [periplasm] | several | - | - | -
PACALDtex: Phenethylacetaldehyde transport via diffusion (extracellular to periplasm) | Phenylacetaldehyde [extracellular space] ⇌ Phenylacetaldehyde [periplasm] | several | - | - | -
PEAMNtex: Phenethylamine transport via diffusion (extracellular to periplasm) | Phenethylamine [extracellular space] ⇌ Phenethylamine [periplasm] | several | - | - | -
PPAtex: Propionate transport via diffusion | Propionate (n-C3:0) [extracellular space] ⇌ Propionate (n-C3:0) [periplasm] | several | - | - | -
PPTtex: Phosphonate transport via diffusion (extracellular to periplasm) | Phosphonate [extracellular space] ⇌ Phosphonate [periplasm] | several | - | - | -
PROtex: L-proline transport via diffusion (extracellular to periplasm) | L-Proline [extracellular space] ⇌ L-Proline [periplasm] | several | - | - | -
PSERtex: Phospho-L-serine transport via diffusion (extracellular to periplasm) | O-Phospho-L-serine [extracellular space] ⇌ O-Phospho-L-serine [periplasm] | several | - | - | -
PTRCtex: Putrescine transport via diffusion (extracellular to periplasm) | Putrescine [extracellular space] ⇌ Putrescine [periplasm] | several | - | - | -
R5Ptex: Ribose 5-phosphate transport via diffusion (extracellular to periplasm) | Alpha-D-Ribose 5-phosphate [extracellular space] ⇌ Alpha-D-Ribose 5-phosphate [periplasm] | several | - | - | -
RAFFtex: Raffinose transport transport via diffusion extracellular to periplasm | Raffinose [extracellular space] ⇌ Raffinose [periplasm] | several | - | - | -
SELtex: Selenate transport via diffusion (extracellular to periplasm) | Selenate [extracellular space] ⇌ Selenate [periplasm] | several | - | - | -
SKMtex: Shikimate transport via diffusion (extracellular to periplasm) | Shikimate [extracellular space] ⇌ Shikimate [periplasm] | several | - | - | -
SLNTtex: Selenite transport via diffusion (extracellular to periplasm) | Selenite [extracellular space] ⇌ Selenite [periplasm] | several | - | - | -
SO4tex: Sulfate transport via diffusion (extracellular to periplasm) | Sulfate [extracellular space] ⇌ Sulfate [periplasm] | several | - | - | -
SUCRtex: Sucrose transport transport via diffusion (extracellular to periplasm) | Sucrose [extracellular space] ⇌ Sucrose [periplasm] | several | - | - | -
SUCtpp: Sucrose transport via permease | Sucrose [periplasm] → Sucrose [cytosol] | several | - | k141_7_79 | -
THRPtex: Phospho-L-threonine transport via diffusion (extracellular to periplasm) | L-Threonine O-3-phosphate [extracellular space] ⇌ L-Threonine O-3-phosphate [periplasm] | several | - | - | -
TREtex: Trehalose transport via diffusion (extracellular to periplasm) | Trehalose [extracellular space] ⇌ Trehalose [periplasm] | several | - | - | -
UMPtex: UMP transport via diffusion (extracellular to periplasm) | UMP [extracellular space] ⇌ UMP [periplasm] | several | - | - | -
URATEtex: Uric acid transport | Urate [extracellular space] ⇌ Urate [periplasm] | several | - | - | -
URAtex: Uracil transport via diffusion (extracellular to periplasm) | Uracil [extracellular space] ⇌ Uracil [periplasm] | several | - | - | -
VALtex: L-valine transport via diffusion (extracellular to periplasm) | L-Valine [extracellular space] ⇌ L-Valine [periplasm] | several | - | - | -
XANtex: Xanthine transport via diffusion (extracellular to periplasm) | Xanthine [extracellular space] ⇌ Xanthine [periplasm] | several | - | - | -
XYLtex: D-xylose transport via diffusion (extracellular to periplasm) | D-Xylose [extracellular space] ⇌ D-Xylose [periplasm] | several | - | - | -